EMBL GEMs Rhizobium leguminosarum bv trifolii WSM2304: Sulfur metabolism
Organism: Rhizobium leguminosarum bv trifolii WSM2304
5 reactions and 3 genes.
The model file names no subsystems; reactions are grouped by the subsystem or pathway that their identifiers have in BiGG, VMH, KEGG or MetaCyc, so a group may be only a fragment of its pathway.

1. Adenosine 5'-phosphosulfate reductase; (APSR), EC 1.8.4.10
   Adenosine 5'-phosphosulfate + Reduced thioredoxin -> AMP + 2 H+ + Sulfite + Oxidized thioredoxin  (cytosol)
   Genes: WP_012556949.1

2. Thiosulfate Reductase (TSULR3e), EC 2.8.1.3
   2 Reduced glutathione + Thiosulfate <-> Oxidized glutathione + Hydrogen sulfide + Sulfite  (cytosol)

3. FMNH2 dependent monooxygenase (FDMOtau)
   Reduced FMN + O2 + Taurine -> Aminoacetaldehyde + FMN + H+ + H2O + Sulfite  (cytosol)
   Genes: WP_012557918.1

4. Aminoacetaldehyde oxidation (ALDD31)
   Aminoacetaldehyde + H2O + Nicotinamide adenine dinucleotide -> Glycine + 2 H+ + Nicotinamide adenine dinucleotide - reduced  (cytosol)
   Genes: WP_012559077.1

5. Metanesulfonate reductase  NADPH2 (MSULR), EC 1.8.2.2
   3 H2O + 3 Nicotinamide adenine dinucleotide phosphate + Methanethiol <-> 4 H+ + Methanesulfonate + 3 Nicotinamide adenine dinucleotide phosphate - reduced  (cytosol)